# Glyoxylate and dicarboxylate metabolism - Streptomyces sp. Go40/10
KEGG pathway stgo00630
Organism: Streptomyces sp. Go40/10 (Prokaryotes > Bacteria > Actinomycetota > Streptomyces)
Genes are placed on KEGG's reference pathway by orthology. The organism may not use every step.
Only part of this genome's gene assignments is listed here.
Class: Metabolism > Carbohydrate metabolism

Propanoyl-CoA metabolism, propanoyl-CoA => succinyl-CoA (module M00741, complete in this genome):
(1) Propanoyl-CoA => (S)-Methylmalonyl-CoA. ATP + Propanoyl-CoA + HCO3- <=> ADP + Orthophosphate + (S)-Methylmalonyl-CoA (R01859, EC 6.4.1.3). Catalysed by acetyl-CoA/propionyl-CoA/long-chain acyl-CoA carboxylase, biotin carboxylase, biotin carboxyl carrier protein: KBP30_16430, KBP30_30385; propionyl-CoA/long-chain acyl-CoA carboxylase carboxyl transferase subunit: KBP30_16410; acyl-CoA carboxylase epsilon subunit: KBP30_16415.
(2) (S)-Methylmalonyl-CoA => (R)-Methylmalonyl-CoA. (R)-Methylmalonyl-CoA <=> (S)-Methylmalonyl-CoA (R02765, EC 5.1.99.1). Catalysed by methylmalonyl-CoA/ethylmalonyl-CoA epimerase: mce (KBP30_13980).
(3) (R)-Methylmalonyl-CoA <=> Succinyl-CoA (R00833, EC 5.4.99.2). Catalysed by methylmalonyl-CoA mutase: KBP30_11350, scpA (KBP30_11355); methylmalonyl-CoA mutase, N-terminal domain: KBP30_16675.

Glyoxylate cycle (module M00012, partly present):
(1) Acetyl-CoA + Oxaloacetate <=> Citrate. Citrate + CoA <=> Acetyl-CoA + H2O + Oxaloacetate (R00351, EC 2.3.3.1). Catalysed by citrate synthase: KBP30_11755, KBP30_23035, KBP30_25840.
(2) Citrate <=> cis-Aconitate. Citrate <=> cis-Aconitate + H2O (R01325, EC 4.2.1.3). Catalysed by aconitate hydratase A / 2-methylisocitrate dehydratase: acnA (KBP30_11110).
(3) cis-Aconitate <=> Isocitrate. Isocitrate <=> cis-Aconitate + H2O (R01900, EC 4.2.1.3). Catalysed by aconitate hydratase A / 2-methylisocitrate dehydratase: acnA.
(4) Isocitrate => Glyoxylate. Reaction R00479.
(5) Acetyl-CoA + Glyoxylate <=> (S)-Malate. (S)-Malate + CoA <=> Acetyl-CoA + H2O + Glyoxylate (R00472, EC 2.3.3.9). Catalysed by malate synthase: aceB (KBP30_09855).
(6) (S)-Malate <=> Oxaloacetate. (S)-Malate + NAD+ <=> Oxaloacetate + NADH + H+ (R00342, EC 1.1.1.37). Catalysed by malate dehydrogenase: KBP30_16920.

Further reactions:
  Acetyl-CoA => Acetoacetyl-CoA. 2 Acetyl-CoA <=> CoA + Acetoacetyl-CoA (R00238, EC 2.3.1.9). Catalysed by acetyl-CoA C-acetyltransferase: KBP30_07700, KBP30_13975, KBP30_24195, KBP30_36960.
  (2S)-Ethylmalonyl-CoA <=> (2R)-Ethylmalonyl-CoA (R09979, EC 5.1.99.1). Catalysed by methylmalonyl-CoA/ethylmalonyl-CoA epimerase: mce.
  Hydrogen peroxide => Oxygen. 2 Hydrogen peroxide <=> Oxygen + 2 H2O (R00009, EC 1.11.1.6). Catalysed by catalase: KBP30_04815, KBP30_10160, KBP30_15175.
  Glycine => Ammonia. Glycine + Tetrahydrofolate + NAD+ <=> 5,10-Methylenetetrahydrofolate + Ammonia + CO2 + NADH + H+ (R01221, EC 1.4.1.27). Catalysed by glycine cleavage system P protein (glycine dehydrogenase): gcvP (KBP30_33495); dihydrolipoyl dehydrogenase: lpdA (KBP30_10710), lpdA (KBP30_28825); glycine cleavage system T protein (aminomethyltransferase): gcvT (KBP30_13610); glycine cleavage system H protein: gcvH (KBP30_13615).
  L-Glutamate => L-threo-3-Methylaspartate. L-threo-3-Methylaspartate <=> L-Glutamate (R00262, EC 5.4.99.1). Catalysed by methylaspartate mutase epsilon subunit: KBP30_02730.
  Glyoxylate => 2-Hydroxy-3-oxopropanoate. 2 Glyoxylate <=> 2-Hydroxy-3-oxopropanoate + CO2 (R00013, EC 4.1.1.47). Catalysed by tartronate-semialdehyde synthase: gcl (KBP30_10175).
  Formyl-CoA => Oxalyl-CoA + Formate. Formyl-CoA + Oxalate <=> Formate + Oxalyl-CoA (R07290, EC 2.8.3.16). Catalysed by formyl-CoA transferase: frc (KBP30_08150).
  2-Oxoglutarate + Glyoxylate => 2-Hydroxy-3-oxoadipate. 2-Hydroxy-3-oxoadipate + CO2 <=> 2-Oxoglutarate + Glyoxylate (R00474, EC 2.2.1.5). Catalysed by multifunctional 2-oxoglutarate metabolism enzyme: KBP30_14840.
  L-Glutamate => L-Glutamine. ATP + L-Glutamate + Ammonia <=> ADP + Orthophosphate + L-Glutamine (R00253, EC 6.3.1.2). Catalysed by glutamine synthetase: KBP30_07340, glnA (KBP30_28505), KBP30_28640, glnA (KBP30_28690), KBP30_32125.
  Acetate => Acetyl-CoA. ATP + Acetate + CoA <=> AMP + Diphosphate + Acetyl-CoA (R00235, EC 6.2.1.1). Catalysed by acetyl-CoA synthetase: KBP30_10190, acs (KBP30_19140).
  N-Formylderivatives => Formate. 10-Formyltetrahydrofolate + H2O <=> Formate + Tetrahydrofolate (R00944, EC 3.5.1.10). Catalysed by formyltetrahydrofolate deformylase: purU (KBP30_23095).

Modules complete in this genome:
  Propanoyl-CoA metabolism, propanoyl-CoA => succinyl-CoA (M00741)
  Glycine cleavage system (M00621)
